2-methylcitrate cycle I in Enterobacter hormaechei
Subsystem of Enterobacter-Hormaechei (paromita98/RECONSTRUCTION-OF-GENOME-SCALE-METABOLIC-MODEL), a genome-scale metabolic model of Enterobacter hormaechei. It holds 7 reactions and 4 genes.

- Methylisocitrate <-> Pyruvate + Succinate in the cytosol. (2S,3R)-3-hydroxybutane-1,2,3-tricarboxylate pyruvate-lyase (succinate-forming) (EC 4.1.3.30), encoded by NZ_CP035385_1_283120_284421.
- 2-Methylcitrate <-> Pyruvate + Succinate in the cytosol. methyisocitrate lyase, mitochondrial (EC 4.1.3.30), encoded by NZ_CP035385_1_283120_284421.
- ATP + CoA + Propionate -> PPi + H+ + AMP + Propionyl-CoA in the cytosol. Propanoate:CoA ligase (AMP-forming) (EC 6.2.1.17), encoded by NZ_CP035385_1_349551_347596.
- H2O + Oxaloacetate + Propionyl-CoA -> H+ + CoA + 2-Methylcitrate in the cytosol. propanoyl-CoA:oxaloacetate C-propanoyltransferase (thioester-hydrolysing, 1-carboxyethyl-forming) (EC 2.3.3.5, 4.1.3.31), no gene assigned.
- ATP + Propionate -> PPi + Propionyladenylate in the cytosol. ATP:propanoate adenylyltransferase (EC 6.2.1.17), encoded by NZ_CP035385_1_349551_347596.
- CoA + Propionyladenylate -> H+ + AMP + Propionyl-CoA in the cytosol. Propionyladenylate:CoA propionyltransferase (EC 6.2.1.17), encoded by NZ_CP035385_1_349551_347596.
- Methylisocitrate <-> H2O + cis-2-Methylaconitate in the cytosol. (2S,3R)-3-Hydroxybutane-1,2,3-tricarboxylate hydro-lyase (EC 4.2.1.99), encoded by NZ_CP035385_1_2612231_2609562 or NZ_CP035385_1_760058_762652.